C5-branched dibasic acid metabolism in Homo sapiens
Subsystem of O_786 (SysBioChalmers/EnzymeConstrained_humanModels), a genome-scale metabolic model of Homo sapiens. It holds 4 reactions and 3 genes.

- CoA + GTP + itaconate <-> GDP + itaconyl-CoA + Pi in the mitochondria. HMR_8662 (EC 6.2.1.5), encoded by (SUCLG1 and SUCLG2) or (SUCLA2 and SUCLG1).
- ADP + itaconyl-CoA + Pi <-> ATP + CoA + itaconate in the mitochondria. HMR_8663 (EC 6.2.1.5), encoded by (SUCLG1 and SUCLG2) or (SUCLA2 and SUCLG1).
- ADP + mesaconyl-CoA + Pi <-> ATP + CoA + mesaconate in the mitochondria. HMR_8667 (EC 6.2.1.5), encoded by (SUCLG1 and SUCLG2) or (SUCLA2 and SUCLG1).
- CoA + GTP + mesaconate <-> GDP + mesaconyl-CoA + Pi in the mitochondria. HMR_8668 (EC 6.2.1.5), encoded by (SUCLG1 and SUCLG2) or (SUCLA2 and SUCLG1).

Genes: SUCLG1, SUCLG2, SUCLA2